Pseudomonas_aeruginosa_F5677_SEED_model (liaochen1988/Source_code_for_Pseudomonas_Metabolomics_Paper): Taurine and hypotaurine metabolism
Organism: Pseudomonas aeruginosa
6 reactions and 6 genes.
The model file names no subsystems; reactions are grouped by the subsystem or pathway that their identifiers have in BiGG, VMH, KEGG or MetaCyc, so a group may be only a fragment of its pathway.

- H+ + L-Cysteate <=> CO2 + Taurine in the cytosol_0. 3 Sulfo L alanine carboxy lyase taurine forming (EC 4.1.1.-, 4.1.1.15, 4.1.1.29), encoded by fig|287.6612.peg.6324.
- L-Arginine + Taurine <=> Ornithine + Taurocyamine in the cytosol_0. L-arginine:taurine amidinotransferase (EC 2.1.4.1), encoded by fig|287.6612.peg.2380.
- O2 + 2-Oxoglutarate + Taurine => CO2 + Succinate + Sulfite + Aminoacetaldehyde in the cytosol_0. Taurine, 2-oxoglutarate:O2 oxidoreductase (sulfite-forming) (EC 1.14.11.17), encoded by fig|287.6612.peg.1094.
- Phosphate + Sulfoacetaldehyde <=> Sulfite + Acetylphosphate in the cytosol_0. acetyl phosphate sulfite S acetyltransferase acyl phosphate hydrolysing 2 oxoethyl forming (EC 2.3.3.15), encoded by fig|287.6612.peg.4691.
- ATP + Acetate <=> ADP + Acetylphosphate in the cytosol_0. ATP:acetate phosphotransferase (EC 2.7.2.1, 2.7.2.15), encoded by fig|287.6612.peg.4626.
- Phosphate + Acetyl-CoA <=> CoA + Acetylphosphate in the cytosol_0. acetyl CoA phosphate acetyltransferase (EC 2.3.1.8), encoded by fig|287.6612.peg.4627.